1,5-anhydrofructose degradation in an organism or community that the file does not name
Subsystem of miBC2022_Adlercreutzia_agrestimuris_DSM109821-draft (thh32/MiMiC2), a genome-scale metabolic model of an organism or community that the file does not name. It holds 4 reactions.

1. D-glucose-6-phosphate aldose-ketose-isomerase (rxn00558_c0), EC 5.3.1.9
   D-glucose-6-phosphate ⇌ D-fructose-6-phosphate  (cytosol)

2. beta-D-Glucose 6-phosphate ketol-isomerase (rxn02380_c0), EC 5.3.1.9
   beta-D-Glucose 6-phosphate ⇌ D-fructose-6-phosphate  (cytosol)

3. alpha-D-Glucose 6-phosphate ketol-isomerase (rxn01977_c0), EC 5.3.1.9
   D-glucose-6-phosphate ⇌ beta-D-Glucose 6-phosphate  (cytosol)

4. alpha-D-Glucose 6-phosphate ketol-isomerase (rxn15364_c0), EC 5.3.1.9
   6-O-phosphonato-alpha-D-glucopyranose ⇌ 6-O-phosphonato-beta-D-fructofuranose  (cytosol)